Ethylbenzene degradation in Listeria monocytogenes SLCC5850
Subsystem of Path2Models BMID000000142802, a genome-scale metabolic model of Listeria monocytogenes SLCC5850. It holds 1 reaction and 1 gene.
The model assigns no subsystems; reactions are grouped by the KEGG pathway of their KEGG reaction, so a group may be only a fragment of its pathway. Arrows are two-way because the pipeline did not curate directions.

- CoA + 3-oxo-3-phenylpropionyl-CoA <=> acetyl-CoA(4-) + benzoyl-CoA in the intracellular. R05506 (EC 2.3.1.-, 2.3.1.16), encoded by LMOSLCC5850_0433.